One subsystem of Model Exported from COBRA Toolbox (emilpaulitz/PCM), a genome-scale metabolic model of an organism or community that the file does not name: 4 reactions and 1 gene.

reaction | equation | compartment | EC | gene rule | PMID
dimethylallyl-diphosphate:ATP dimethylallyltransferase | Adenosine 5-triphosphate + 4 H+, proton + Dimethylallyl_diphosphate + 0.885201 prot_G00400 => Diphosphate, Pyrophosphate + N6-Prenyladenosine 5'-triphosphate | chloroplast | 2.5.1.112 | ATCol_0_1G32660 | -
dimethylallyl-diphosphate:ADP dimethylallyltransferase | Adenosine 5-diphosphate + 3 H+, proton + Dimethylallyl_diphosphate + 0.826786 prot_G00400 => Diphosphate, Pyrophosphate + N6-Prenyladenosine 5'-diphosphate | chloroplast | 2.5.1.112 | ATCol_0_1G32660 | -
trans-Zeatin riboside diphosphate dephosphorylation | H2O, water + trans-Zeatin riboside diphosphate + 0.448643 prot_standard => Orthophosphate + 2 H+, proton + trans-Zeatin riboside monophosphate | chloroplast | - | - | -
trans-Zeatin riboside diphosphate dephosphorylation (reversible) | Orthophosphate + 2 H+, proton + trans-Zeatin riboside monophosphate + 0.448643 prot_standard => H2O, water + trans-Zeatin riboside diphosphate | chloroplast | - | - | -

Subsystem: MetaCyc:trans-zeatin biosynthesis